Cardiolipin Biosynthesis CL(10:0/a-13:0/i-15:0/i-24:0) (SMP0179497)

Organism: Homo sapiens
Category: Metabolite Pathway / Metabolic

Description:
Cardiolipin (CL) is an important component of the inner mitochondrial membrane where it constitutes about 20% of the total lipid composition. It is essential for the optimal function of numerous enzymes that are involved in mitochondrial energy metabolism (Wikipedia). Cardiolipin biosynthesis occurs mainly in the mitochondria, but there also exists an alternative synthesis route for CDP-diacylglycerol that takes place in the endoplasmic reticulum. This second route may supplement this pathway. All membrane-localized enzymes are coloured dark green in the image. First, dihydroxyacetone phosphate (or glycerone phosphate) from glycolysis is used by the cytosolic enzyme glycerol-3-phosphate dehydrogenase [NAD(+)] to synthesize sn-glycerol 3-phosphate. Second, the mitochondrial outer membrane enzyme glycerol-3-phosphate acyltransferase esterifies an acyl-group to the sn-1 position of sn-glycerol 3-phosphate to form 1-acyl-sn-glycerol 3-phosphate (lysophosphatidic acid or LPA). Third, the enzyme 1-acyl-sn-glycerol-3-phosphate acyltransferase converts LPA into phosphatidic acid (PA or 1,2-diacyl-sn-glycerol 3-phosphate) by esterifying an acyl-group to the sn-2 position of the glycerol backbone. PA is then transferred to the inner mitochondrial membrane to continue cardiolipin synthesis. Fourth, magnesium-dependent phosphatidate cytidylyltransferase catalyzes the conversion of PA into CDP-diacylglycerol. Fifth, CDP-diacylglycerol--glycerol-3-phosphate 3-phosphatidyltransferase synthesizes phosphatidylglycerophosphate (PGP). Sixth, phosphatidylglycerophosphatase and protein-tyrosine phosphatase dephosphorylates PGP to form phosphatidylglycerol (PG). Last, cardiolipin synthase catalyzes the synthesis of cardiolipin by transferring a phosphatidyl group from a second CDP-diacylglycerol to PG. It requires a divalent metal cation cofactor.

Reactions among these elements:
1. Dihydroxyacetone phosphate + NADH => Glycerol 3-phosphate + NAD; enzyme: Glycerol-3-phosphate dehydrogenase [NAD(+)], cytoplasmic (GPD1)
2. Decanoyl-CoA + Glycerol 3-phosphate => Coenzyme A + LysoPA(10:0/0:0); enzyme: Glycerol-3-phosphate acyltransferase (GPAM), glycerol-3-phosphate acyltransferase
3. LysoPA(10:0/0:0) + Anteisotridecanoyl-CoA => Coenzyme A + PA(10:0/a-13:0); enzyme: 1-Acyl-sn-glycerol-3-phosphate acyltransferase epsilon

Proteins:
Glycerol-3-phosphate dehydrogenase [NAD(+)], cytoplasmic (GPD1, P21695); 1-Acyl-sn-glycerol-3-phosphate acyltransferase epsilon (AGPAT5, Q9NUQ2); Phosphatidate cytidylyltransferase 2 (CDS2, O95674); CDP-diacylglycerol--glycerol-3-phosphate 3-phosphatidyltransferase, mitochondrial (PGS1, Q32NB8); Phosphatidylglycerophosphatase and protein-tyrosine phosphatase 1 (PTPMT1, Q8WUK0); Cardiolipin synthase (CRLS1, Q9UJA2); Glycerol-3-phosphate acyltransferase

Genes in the diagram:
GPAM

Metabolites:
Anteisotridecanoyl-CoA; CDP-DG(i-15:0/i-24:0); Coenzyme A; Cytidine monophosphate; Cytidine triphosphate; Decanoyl-CoA; Dihydroxyacetone phosphate; Glycerol 3-phosphate; Hydrogen Ion; LysoPA(10:0/0:0); NAD; NADH; PA(10:0/a-13:0); PG(16:0/16:0); Phosphate; Pyrophosphate; Water

References:
PMID 16678169, PMID 21173190, PMID 22409430, PMID 18238778, PMID 16460752, PMID 24549054, PMID 7772607, PMID 14702039, PMID 17974005